Pathway: Biosynthesis of various other secondary metabolites - Staphylococcus aureus subsp. aureus TCH60
KEGG pathway suq00997
Organism: Staphylococcus aureus subsp. aureus TCH60 (Prokaryotes > Bacteria > Bacilli > Staphylococcus)
Projected from a reference pathway through KEGG orthologs, so not all of it need apply to this organism.
Class: Metabolism > Biosynthesis of other secondary metabolites

Reactions
- L-Ornithine <=> D-Ornithine (R00672, EC 5.1.1.12). Catalysed by ornithine racemase: HMPREF0772_11013.
- D-Ornithine => N5-Citryl-D-ornithine. D-Ornithine + Citrate + ATP <=> N5-Citryl-D-ornithine + AMP + Diphosphate (R12353, EC 6.3.2.58). Catalysed by D-ornithine---citrate ligase: HMPREF0772_11010.
- N5-Citryl-D-ornithine => Staphyloferrin A. N5-Citryl-D-ornithine + Citrate + ATP <=> Staphyloferrin A + AMP + Diphosphate (R12354, EC 6.3.2.57). Catalysed by staphyloferrin A synthase: HMPREF0772_11012.
- L-Serine => O-Phospho-L-serine. ATP + L-Serine <=> ADP + O-Phospho-L-serine (R12344, EC 2.7.1.225). Catalysed by L-serine kinase (ATP) / ParB family transcriptional regulator, heme-responsive regulator: HMPREF0772_10373.
- O-Phospho-L-serine => N-[(2S)-2-Amino-2-carboxyethyl]-L-glutamate. O-Phospho-L-serine + L-Glutamate <=> N-[(2S)-2-Amino-2-carboxyethyl]-L-glutamate + Orthophosphate (R11705, EC 2.5.1.140). Catalysed by N-(2-amino-2-carboxyethyl)-L-glutamate synthase: HMPREF0772_10381.
- N-[(2S)-2-Amino-2-carboxyethyl]-L-glutamate => L-2,3-Diaminopropanoate. N-[(2S)-2-Amino-2-carboxyethyl]-L-glutamate + NAD+ + H2O <=> 2-Oxoglutarate + L-2,3-Diaminopropanoate + NADH + H+ (R11655, EC 1.5.1.51). Catalysed by N-[(2S)-2-amino-2-carboxyethyl]-L-glutamate dehydrogenase: HMPREF0772_10380.
- L-2,3-Diaminopropanoate => 2-[(L-Alanin-3-ylcarbamoyl)methyl]-2-hydroxybutanedioate. ATP + L-2,3-Diaminopropanoate + Citrate <=> AMP + Diphosphate + 2-[(L-Alanin-3-ylcarbamoyl)methyl]-2-hydroxybutanedioate (R12308, EC 6.3.2.54). Catalysed by L-2,3-diaminopropanoate---citrate ligase: HMPREF0772_10377.
- 2-[(L-Alanin-3-ylcarbamoyl)methyl]-2-hydroxybutanedioate => 2-[(2-Aminoethylcarbamoyl)methyl]-2-hydroxybutanedioate. 2-[(L-Alanin-3-ylcarbamoyl)methyl]-2-hydroxybutanedioate <=> 2-[(2-Aminoethylcarbamoyl)methyl]-2-hydroxybutanedioate + CO2 (R12309, EC 4.1.1.117). Catalysed by 2-[(L-alanin-3-ylcarbamoyl)methyl]-2-hydroxybutanedioate decarboxylase: HMPREF0772_10374.
- 2-[(2-Aminoethylcarbamoyl)methyl]-2-hydroxybutanedioate => 2-[(L-Alanin-3-ylcarbamoyl)methyl]-3-(2-aminoethylcarbamoyl)-2-hydroxypropanoate. ATP + 2-[(2-Aminoethylcarbamoyl)methyl]-2-hydroxybutanedioate + L-2,3-Diaminopropanoate <=> AMP + Diphosphate + 2-[(L-Alanin-3-ylcarbamoyl)methyl]-3-(2-aminoethylcarbamoyl)-2-hydroxypropanoate (R12311, EC 6.3.2.55). Catalysed by 2-[(L-alanin-3-ylcarbamoyl)methyl]-3-(2-aminoethylcarbamoyl)-2-hydroxypropanoate/diaminobutyryl-citryl-ethanolamine synthase: HMPREF0772_10376.
- 2-[(L-Alanin-3-ylcarbamoyl)methyl]-3-(2-aminoethylcarbamoyl)-2-hydroxypropanoate => Staphyloferrin B. ATP + 2-[(L-Alanin-3-ylcarbamoyl)methyl]-3-(2-aminoethylcarbamoyl)-2-hydroxypropanoate + 2-Oxoglutarate <=> AMP + Diphosphate + Staphyloferrin B (R12312, EC 6.3.2.56). Catalysed by staphyloferrin B/achromobactin synthase: HMPREF0772_10379.
